Citric Acid Cycle in Plasmodium falciparum 3D7
Subsystem of iPfal19 (maureencarey/paradigm), a genome-scale metabolic model of Plasmodium falciparum 3D7. It holds 10 reactions and 12 genes.
The model file names no subsystems; reactions are grouped by the subsystem or pathway that their identifiers have in BiGG, VMH, KEGG or MetaCyc, so a group may be only a fragment of its pathway.

1. fumarate hydratase, EC 4.2.1.2
   Fumarate + H2O ⇌ L_Malate  (m)
   Genes: FH

2. Malate dehydrogenase  mitochondrial, EC 1.1.1.299, 1.1.1.37
   L_Malate + NAD+ ⇌ H + Nicotinamide adenine dinucleotide reduced + Oxaloacetate  (m)
   Genes: MDH

3. citrate (Si)-synthase, EC 2.3.3.16, 2.3.3.3, 2.3.3.1
   Acetyl_CoA + H2O + Oxaloacetate → Citrate + Coenzyme_A + H  (m)
   Genes: PF3D7_1022500

4. Succinate-CoA ligase (ADP-forming), EC 6.2.1.5
   ATP + Coenzyme_A + Succinate ⇌ ADP + Phosphate + Succinyl_CoA  (m)
   Genes: SCS-beta

5. succinate-CoA ligase (GDP-forming), EC 6.2.1.4
   Coenzyme_A + GTP + Succinate ⇌ GDP + Phosphate + Succinyl_CoA  (m)
   Genes: SCS-alpha

6. AKGDH mt, EC 1.2.4.2, 1.2.1.52, 1.8.1.4, 2.3.1.61
   2_Oxoglutarate + Coenzyme_A + NAD+ → CO2 + Nicotinamide adenine dinucleotide reduced + Succinyl_CoA  (m)
   Genes: (KDH or BCKDHA) and PF3D7_1320800 and (aLipDH or LPD1)

7. aconitate hydratase, EC 4.2.1.3
   Citrate ⇌ cis_Aconitate + H2O  (c)
   Genes: IRP

8. aconitate hydratase, EC 4.2.1.3
   cis_Aconitate + H2O ⇌ Isocitrate  (c)
   Genes: IRP

9. isocitrate dehydrogenase (NADP+), EC 1.1.1.42
   Isocitrate + NADP+ ⇌ 2_Oxoglutarate + CO2 + Nicotinamide adenine dinucleotide phosphate reduced  (m)
   Genes: IDH

10. MDHc, EC 1.1.1.299, 1.1.1.37
   L_Malate + NAD+ ⇌ H + Nicotinamide adenine dinucleotide reduced + Oxaloacetate  (c)
   Genes: MDH

Genes: FH, SCS-beta, IRP, KDH, BCKDHA, PF3D7_1320800, aLipDH, LPD1, PF3D7_1022500, SCS-alpha, IDH, MDH